Pathway: Sulfur cycle - Caldalkalibacillus thermarum
KEGG pathway cthu01320
Organism: Caldalkalibacillus thermarum (Prokaryotes > Bacteria > Bacilli > Caldalkalibacillus)
The steps and any description are KEGG's general ones. This genome's genes are matched to them by orthology.
Only part of this genome's gene assignments is listed here.
Class: Pathway map

Sulfur is one of the six most common chemical elements CHNOPS that constitute living organisms. This map shows a biogeochemical cycle of sulfur compounds and how different microorganisms are responsible for chemical transformations under different environments including atmospheric, hydrospheric and lithospheric environments. Details of chemical reactions and responsible enzymes are shown in map00920 for Sulfur metabolism. Here chemical transformations are represented by KEGG modules, including sulfur reduction from elemental sulfur to hydrogen sulfide by sulfur-reducing bacteria and archaea, sulfide oxidation from hydrogen sulfide to elemental sulfur by sulfur-oxidizing phototrophs, sulfur oxidataion from thiosulfate to sulfate by sulfur-oxidizing chemotrophs, dissimilatory sulfate reduction by sulfate-reducing bacteria and archaea, and assimilatory sulfate reduction by both prokaryotes and eukaryotes excluding animals.

## Assimilatory sulfate reduction, sulfate => H2S (module M00176, partly present)
(1) Sulfate => Adenylyl sulfate. ATP + Sulfate <=> Diphosphate + Adenylyl sulfate (R00529, EC 2.7.7.4). Catalysed by sulfate adenylyltransferase: sat (HUR95_00285).
(2) Adenylyl sulfate => 3'-Phosphoadenylyl sulfate. ATP + Adenylyl sulfate <=> ADP + 3'-Phosphoadenylyl sulfate (R00509, EC 2.7.1.25). Catalysed by adenylylsulfate kinase: cysC (HUR95_00280).
(3) 3'-Phosphoadenylyl sulfate => Sulfite. Thioredoxin + 3'-Phosphoadenylyl sulfate <=> Thioredoxin disulfide + Sulfite + Adenosine 3',5'-bisphosphate (R02021, EC 1.8.4.8). Catalysed by phosphoadenosine phosphosulfate reductase: HUR95_00290.
(4) Sulfite => Hydrogen sulfide. Reaction R00858 or R00859.

## Further reactions
  Hydrogen sulfide => L-Cysteine. O-Acetyl-L-serine + Hydrogen sulfide <=> L-Cysteine + Acetate (R00897, EC 2.5.1.47). Catalysed by cysteine synthase: cysK (HUR95_02895), cysK (HUR95_08895).

## Other genes on the map
  HUR95_13235: DoxX family protein [K16937; EC 1.8.5.2]

## Modules complete in this genome
  Cysteine biosynthesis, serine => cysteine (M00021)
